One subsystem of AGORA2 Escherichia coli E101, a genome-scale metabolic model of Escherichia coli E101, version 2.01: 26 reactions and 41 genes.

1. aconitase (half-reaction A, Citrate hydro-lyase), EC 4.2.1.3
   Citrate <-> cis-Aconitate + Water  (cytosol)
   Genes: ESOG_RS13685 or (ESOG_RS11325 and ESOG_RS11325)

2. aconitase (half-reaction B, Isocitrate hydro-lyase), EC 4.2.1.3
   cis-Aconitate + Water <-> Isocitrate  (cytosol)
   Genes: ESOG_RS13685 or (ESOG_RS11325 and ESOG_RS11325)

3. isocitrate dehydrogenase NAD irreversible
   Isocitrate + Nicotinamide adenine dinucleotide -> 2-Oxoglutarate + Carbon dioxide + Nicotinamide adenine dinucleotide - reduced  (cytosol)

4. 2-oxoglutarate dehydrogenase, EC 1.2.4.2
   2-Oxoglutarate + proton + Thiamine diphosphate -> 3-Carboxy-1-hydroxypropyl-ThPP + Carbon dioxide  (cytosol)
   Genes: 550685.3.2148_13.peg or 550685.3.2519_11.peg or 550685.3.2520_12.peg

5. 3-Carboxy-1-hydroxypropyl-ThPP:lipoamide, EC 1.2.4.2
   3-Carboxy-1-hydroxypropyl-ThPP + lipoamide <-> S-Succinyldihydrolipoamide + Thiamine diphosphate  (cytosol)
   Genes: 550685.3.2148_13.peg or 550685.3.2519_11.peg or 550685.3.2520_12.peg

6. Isocitrate Dehydrogenase (NADP), EC 1.1.1.42
   Isocitrate + Nicotinamide adenine dinucleotide phosphate -> 2-Oxoglutarate + Carbon dioxide + Nicotinamide adenine dinucleotide phosphate - reduced  (cytosol)
   Genes: 550685.3.1062_7.peg

7. Isocitrate lyase, EC 4.1.3.1
   Isocitrate -> glyoxylate + Succinate  (cytosol)
   Genes: 550685.3.412_41.peg

8. succinate dehydrogenase
   Flavin adenine dinucleotide oxidized + Succinate -> Flavin adenine dinucleotide reduced + Fumarate  (cytosol)

9. fumarate reductase, EC 1.3.99.1
   Fumarate + Menaquinol 8 -> Menaquinone 8 + Succinate  (cytosol)
   Genes: 550685.3.262_24.peg or 550685.3.263_26.peg

10. Malate dehydrogenase (menaquinone 8 as acceptor), EC 1.1.5.4
   L-malate + Menaquinone 8 -> Menaquinol 8 + Oxaloacetate  (cytosol)
   Genes: 550685.3.2369_40.peg

11. Malate Dehydrogenase, EC 1.1.1.299, 1.1.1.37
   L-malate + Nicotinamide adenine dinucleotide <-> proton + Nicotinamide adenine dinucleotide - reduced + Oxaloacetate  (cytosol)
   Genes: 550685.3.1131_38.peg or 550685.3.3473_38.peg

12. ITP oxaloacetate carboxy lyase adding ITP phosphoenolpyruvate forming, irreversible
   ITP(3-) + Oxaloacetate -> Carbon dioxide + IDP(3-) + Phosphoenolpyruvate  (cytosol)
   Genes: ESOG_RS05180 or WP_000050135.1

13. Oxaloacetate synthase, reversible, EC 2.3.3.1, 2.3.3.3, 4.1.3.7
   Citrate + Coenzyme A + proton <-> Acetyl-CoA + Water + Oxaloacetate  (cytosol)
   Genes: 550685.3.2512.peg

14. phosphoenolpyruvate carboxykinase, EC 4.1.1.49
   ATP + Oxaloacetate -> ADP + Carbon dioxide + Phosphoenolpyruvate  (cytosol)
   Genes: ESOG_RS16380

15. succinate dehydrogenase (irreversible) (menaquinone8)
   Menaquinone 8 + Succinate -> Fumarate + Menaquinol 8  (cytosol)
   Genes: 550685.3.2514_29.peg or 550685.3.2515_33.peg or 550685.3.4732_27.peg

16. fumarate reductase, EC 1.3.99.1
   2-Demethylmenaquinol 8 + Fumarate -> 2-Demethylmenaquinone 8 + Succinate  (cytosol)
   Genes: 550685.3.262_24.peg or 550685.3.263_26.peg

17. succinate dehydrogenase (irreversible), EC 1.3.5.2
   Ubiquinone-8 + Succinate -> Fumarate + Ubiquinol-8  (cytosol)
   Genes: 550685.3.2514_29.peg or 550685.3.2515_33.peg or 550685.3.4732_27.peg

18. fumarate reductase, EC 1.3.99.1
   Fumarate + Ubiquinol-8 -> Ubiquinone-8 + Succinate  (cytosol)

19. succinyl-CoA synthetase (ADP-forming), EC 6.2.1.5
   ATP + Coenzyme A + Succinate <-> ADP + hydrogenphosphate + Succinyl-CoA  (cytosol)
   Genes: 550685.3.2521_21.peg or 550685.3.2522_20.peg

20. succinyl-CoA:enzyme N6-(dihydrolipoyl)lysine S-succinyltransferase, irreversible
   dihydrolipoamide + Succinyl-CoA -> S-Succinyldihydrolipoamide + Coenzyme A  (cytosol)
   Genes: 550685.3.2148_13.peg or 550685.3.2519_11.peg or 550685.3.2520_12.peg

21. Fumarase, EC 4.2.1.2
   Fumarate + Water <-> L-malate  (cytosol)
   Genes: 550685.3.2526_37.peg or 550685.3.277_36.peg or 550685.3.295_34.peg or 550685.3.611_34.peg or 550685.3.612_36.peg

22. (S)-Malate:FAD oxidoreductase, irreversible
   Flavin adenine dinucleotide oxidized + L-malate -> Flavin adenine dinucleotide reduced + Oxaloacetate  (cytosol)
   Genes: WP_000758063.1 or ESOG_RS12655

23. Malate dehydrogenase (ubiquinone 8 as acceptor), EC 1.1.5.4
   L-malate + Ubiquinone-8 -> Oxaloacetate + Ubiquinol-8  (cytosol)
   Genes: 550685.3.2369_40.peg

24. malic enzyme (NAD), EC 1.1.1.38
   L-malate + Nicotinamide adenine dinucleotide -> Carbon dioxide + Nicotinamide adenine dinucleotide - reduced + Pyruvate  (cytosol)
   Genes: WP_000433464.1 or ESOG_RS20515

25. Citrate Lyase, EC 4.1.3.6
   Citrate -> Acetate + Oxaloacetate  (cytosol)
   Genes: ESOG_RS12385 or ESOG_RS12390 or ESOG_RS12380

26. succinate dehyrdogenase, EC 1.3.99.1
   Flavin adenine dinucleotide reduced + Ubiquinone-8 <-> Flavin adenine dinucleotide oxidized + Ubiquinol-8  (cytosol)
   Genes: ((ESOG_RS11935 or ESOG_RS22705 or ESOG_RS01365 or WP_000775540.1) and (ESOG_RS11930 or ESOG_RS22700)) or ESOG_RS11945 or ESOG_RS11940

Subsystem: Citric acid cycle